Pseudomonas_aeruginosa_W36662_SEED_model (liaochen1988/Source_code_for_Pseudomonas_Metabolomics_Paper): Zeatin biosynthesis
Organism: Pseudomonas aeruginosa
3 reactions and 2 genes.
The model file names no subsystems; reactions are grouped by the subsystem or pathway that their identifiers have in BiGG, VMH, KEGG or MetaCyc, so a group may be only a fragment of its pathway.

reaction | equation | compartment | EC | gene rule | PMID
rxn01528_c0: UDP-D-xylose:zeatin O-beta-D-xylosyltransferase | UDP-xylose + Zeatin <-> UDP + O-beta-D-Xyloxylzeatin | cytosol_0 | 2.4.2.40 | fig|287.6637.peg.3879 | -
rxn07841_c0: 2-Isopentenyl-diphosphate:ATP delta2-isopentenyltransferase | ATP + DMAPP <-> PPi + H+ + Isopentenyl-ATP | cytosol_0 | 2.5.1.-, 2.5.1.112 | fig|287.6637.peg.5559 | -
rxn07842_c0: 2-Isopentenyl-diphosphate:ADP delta2-isopentenyltransferase | ADP + DMAPP <-> PPi + H+ + Isopentenyl-ADP | cytosol_0 | 2.5.1.-, 2.5.1.112 | fig|287.6637.peg.5559 | -